One subsystem of Path2Models BMID000000142771, a genome-scale metabolic model of Helicobacter pylori Puno135: 2 reactions and 2 genes.
The model assigns no subsystems; reactions are grouped by the KEGG pathway of their KEGG reaction, so a group may be only a fragment of its pathway. Arrows are two-way because the pipeline did not curate directions.

- D-xylulose 5-phosphate(2-) <=> D-ribulose 5-phosphate(2-) in the intracellular. D-Ribulose-5-phosphate 3-epimerase (EC 5.1.3.1), encoded by HPPN135_07825.
- H(+) + diphosphate(3-) + UDP-D-glucose(2-) <=> H(+) + UTP (3-) + alpha-D-glucose 1-phosphate(2-) in the intracellular. UTP:alpha-D-glucose-1-phosphate uridylyltransferase (EC 2.7.7.9), encoded by HPPN135_03190.

Genes: HPPN135_07825, HPPN135_03190

Subsystem: Pentose and glucuronate interconversions